One subsystem of Lreu_ca_gp_standardlized (Lactobacillus_reuteri_MM41A_GEM), a genome-scale metabolic model of Limosilactobacillus reuteri: 19 reactions and 29 genes.
The model file names no subsystems; reactions are grouped by the subsystem or pathway that their identifiers have in BiGG, VMH, KEGG or MetaCyc, so a group may be only a fragment of its pathway.

1. Alcohol dehydrogenase (ethanol, NADP), EC 1.1.1.1, 1.1.1.184, 1.1.1.2
   Ethanol + Nicotinamide adenine dinucleotide phosphate <-> Acetaldehyde + H+ + Nicotinamide adenine dinucleotide phosphate - reduced  (cytosol)
   Genes: G_MBLCLPDI_01693 or G_MBLCLPDI_01747

2. Enolase, EC 4.2.1.11
   D-Glycerate 2-phosphate <-> H2O + Phosphoenolpyruvate  (cytosol)
   Genes: G_MBLCLPDI_00429

3. Pyruvate kinase, EC 2.7.1.40
   ADP + H+ + Phosphoenolpyruvate -> ATP + Pyruvate  (cytosol)
   Genes: G_MBLCLPDI_00839

4. L-lactate dehydrogenase, EC 1.1.1.27
   L-Lactate + Nicotinamide adenine dinucleotide <-> H+ + Nicotinamide adenine dinucleotide - reduced + Pyruvate  (cytosol)
   Genes: G_MBLCLPDI_00210 or G_MBLCLPDI_00803 or G_MBLCLPDI_00993

5. Pyruvate dehydrogenase, EC 1.2.1, 1.2.1.51, 1.2.4.1
   Coenzyme A + Nicotinamide adenine dinucleotide + Pyruvate -> Acetyl-CoA + CO2 + Nicotinamide adenine dinucleotide - reduced  (cytosol)
   Genes: G_MBLCLPDI_00191 or (G_MBLCLPDI_00714 and G_MBLCLPDI_00715 and G_MBLCLPDI_00716) or (G_MBLCLPDI_00713 and G_MBLCLPDI_00714 and G_MBLCLPDI_00715 and G_MBLCLPDI_00716)

6. Pyruvate-ferredoxin oxidoreductase, EC 1.2.7.1, 1.2.7.11
   Coenzyme A + 2 Oxidized ferredoxin + Pyruvate -> Acetyl-CoA + CO2 + 2 Reduced ferredoxin + H+  (cytosol)

7. Glycine-cleavage complex, EC 1.8.1.4
   Dihydrolipolprotein + Nicotinamide adenine dinucleotide -> H+ + Lipoylprotein + Nicotinamide adenine dinucleotide - reduced  (cytosol)
   Genes: G_MBLCLPDI_00191 or G_MBLCLPDI_00716 or (G_MBLCLPDI_00191 and G_MBLCLPDI_00524)

8. Phosphoglycerate mutase, EC 5.4.2.1, 5.4.2.11, 5.4.2.12
   D-Glycerate 2-phosphate <-> 3-Phospho-D-glycerate  (cytosol)
   Genes: G_MBLCLPDI_00152 or G_MBLCLPDI_00257 or G_MBLCLPDI_00688 or G_MBLCLPDI_01030 or G_MBLCLPDI_01154 or G_MBLCLPDI_01853

9. Phosphoglycerate kinase, EC 2.7.2.3
   3-Phospho-D-glycerate + ATP <-> 3-Phospho-D-glyceroyl phosphate + ADP  (cytosol)
   Genes: G_MBLCLPDI_00427

10. Glyceraldehyde-3-phosphate dehydrogenase, EC 1.2.1.12, 1.2.1.59
   Glyceraldehyde 3-phosphate + Nicotinamide adenine dinucleotide + Phosphate <-> 3-Phospho-D-glyceroyl phosphate + H+ + Nicotinamide adenine dinucleotide - reduced  (cytosol)
   Genes: G_MBLCLPDI_00426

11. Fructose-bisphosphate aldolase, EC 4.1.2.13
   D-Fructose 1,6-bisphosphate <-> Dihydroxyacetone phosphate + Glyceraldehyde 3-phosphate  (cytosol)
   Genes: G_MBLCLPDI_00256

12. Triose-phosphate isomerase, EC 5.3.1.1
   Dihydroxyacetone phosphate <-> Glyceraldehyde 3-phosphate  (cytosol)
   Genes: G_MBLCLPDI_00185 or G_MBLCLPDI_00427 or G_MBLCLPDI_00428

13. Glucose-6-phosphate phosphatase, EC 3.1.3.58, 3.1.3.9
   D-Glucose 6-phosphate + H2O -> D-Glucose + Phosphate  (cytosol)
   Genes: G_MBLCLPDI_00595 or G_MBLCLPDI_01058

14. Hexokinase (D-glucose:ATP), EC 2.7.1.1, 2.7.1.2
   ATP + D-Glucose -> ADP + D-Glucose 6-phosphate + H+  (cytosol)
   Genes: G_MBLCLPDI_01341

15. Glucose-6-phosphate isomerase, EC 5.3.1.9
   D-Glucose 6-phosphate <-> D-Fructose 6-phosphate  (cytosol)
   Genes: G_MBLCLPDI_00462

16. Phosphofructokinase (ppi-dependent, EC 2.7.1.90
   D-Fructose 6-phosphate + Diphosphate -> D-Fructose 1,6-bisphosphate + H+ + Phosphate  (cytosol)

17. Glycogen phosphorylase
   Glycogen + Phosphate -> D-Glucose 1-phosphate  (cytosol)

18. Glucose-1-phosphate adenylyltransferase, EC 2.7.7.27
   ATP + D-Glucose 1-phosphate + H+ -> ADPglucose + Diphosphate  (cytosol)
   Genes: G_MBLCLPDI_00403

19. Glycogen synthase (ADPGlc), EC 2.4.1.21
   ADPglucose -> ADP + Glycogen + H+  (cytosol)

Subsystem: Glycolysis / Gluconeogenesis